Exchange and demand reactions in Bacteroides sp. D1
Subsystem of Bacteroides sp. D1 (cgj-tang/MAMBO_MCMC_run), a genome-scale metabolic model of Bacteroides sp. D1. It holds 85 reactions.

Boundary reactions, extracellular, both ways: 2-Oxobutanoate; 4-hydroxybenzoate; acetate; N-acetyl-D-glucosamine; Adenosine; Adenosylcobalamin; L-arabinose; L-argininium(1+); L-asparagine; Biotin; calcium(2+); Cob(I)alamin; Citrate; Chloride; Co2+; Cu2+; Cytidine; 2-deoxyadenosine; Deoxycytidine; laurate; Deoxyguanosine; Fe2+; Fe3+; Formate; Guanosine; proton; Hydrogen; Water; Hexadecanoate (n-C16:0); Indole; potassium; L-leucine; L-lysinium(1+); L-methionine; L-Methionine Sulfoxide; magnesium; Mn2+; Sodium; Nicotinate; Nitrite; octadecanoate (n-C18:0); Protoheme; hydrogenphosphate; L-proline; Putrescine; L-Rhamnose; L-serine; sulfate; Spermidine; L-threonine; Thymidine; tetradecanoate (n-C14:0); uracil; Uridine; L-valine; Xanthine; aldehydo-D-xylose; Zinc.

Boundary reactions, extracellular, leaves the system: Arsenobetaine; Cob(II)alamin; Cadmium; N,N-diacetylchitobiose; carbon dioxide; chromate; crotonobetaine; Deoxyinosine; Deoxyuridine; galactitol; D-Galacturonate; gamma-butyrobetaine; glycolaldehyde; D-glucuronate; glycine betaine; Hg2+; Inosine; Isobutyrate, 2-Methylpropanoate; (R)-lactate; (S)-lactate; Ammonium; O2; propionate; Diphosphate; Succinate; Urea.

Boundary reactions, cytosol, leaves the system: Produced biomass.